AGORA2 Clostridiaceae nov ERR1022373: Pentose and glucuronate interconversions
Organism: Clostridiaceae nov ERR1022373
3 reactions and 4 genes.

reaction | equation | compartment | EC | gene rule | PMID
ABTOXy: L-arabinitol:NADP oxidoreductase | L-arabinitol + NADP+ ⇌ L-arabinose + H+ + NADPH | cytosol | 1.1.1.21 | ERR1022373.contigs.RAST.CDS.2943 or ERR1022373.contigs.RAST.CDS.2942 | -
LCARRy: Lacaldehyde reductase (R-propane-1,2-diol forming), NADPH | H+ + (R)-lactaldehyde + NADPH ⇌ (R)-propane-1,2-diol + NADP+ | cytosol | 1.1.1.21 | ERR1022373.contigs.RAST.CDS.2039 | -
RMK2: Rhamnulokinase | ATP + L-xylulose ⇌ ADP + H+ + L-Xylulose 1-phosphate | cytosol | 2.7.1.5 | ERR1022373.contigs.RAST.CDS.1971 | -

Genes: ERR1022373.contigs.RAST.CDS.2943, ERR1022373.contigs.RAST.CDS.2942, ERR1022373.contigs.RAST.CDS.2039, ERR1022373.contigs.RAST.CDS.1971